# Biosynthesis of cofactors - Streptococcus salivarius 57.I
KEGG pathway stf01240
Organism: Streptococcus salivarius 57.I (Prokaryotes > Bacteria > Bacilli > Streptococcus)
Genes are placed on KEGG's reference pathway by orthology. The organism may not use every step.
Class: Pathway map

Pyrimidine ribonucleotide biosynthesis, UMP => UDP/UTP,CDP/CTP (module M00052, complete in this genome):
Step 1: UMP <=> UDP. ATP + UMP <=> ADP + UDP (R00158, EC 2.7.4.22). Catalysed by uridylate kinase: pyrH (Ssal_01757).
Step 2: UDP <=> UTP. ATP + UDP <=> ADP + UTP (R00156, EC 2.7.4.6). Catalysed by nucleoside-diphosphate kinase: ndk (Ssal_01023).
Step 3: UTP => CTP. ATP + UTP + Ammonia <=> ADP + Orthophosphate + CTP (R00571, EC 6.3.4.2). Catalysed by CTP synthase: pyrG (Ssal_02036). Alternatively: ATP + UTP + L-Glutamine + H2O <=> ADP + Orthophosphate + CTP + L-Glutamate (R00573, EC 6.3.4.2). Catalysed by CTP synthase: pyrG.
Step 4: CTP <=> CDP. ATP + CDP <=> ADP + CTP (R00570, EC 2.7.4.6). Catalysed by nucleoside-diphosphate kinase: ndk.

Coenzyme A biosynthesis, pantothenate => CoA (module M00120, complete in this genome):
Step 1: Pantothenate => D-4'-Phosphopantothenate. ATP + Pantothenate <=> ADP + D-4'-Phosphopantothenate (R03018, EC 2.7.1.33). Catalysed by type I pantothenate kinase: coaA (Ssal_00945).
Step 2: D-4'-Phosphopantothenate => (R)-4'-Phosphopantothenoyl-L-cysteine. CTP + D-4'-Phosphopantothenate + L-Cysteine <=> CMP + Diphosphate + (R)-4'-Phosphopantothenoyl-L-cysteine (R04231, EC 6.3.2.5). Catalysed by phosphopantothenate---cysteine ligase (CTP): ppcs (Ssal_00940).
Step 3: (R)-4'-Phosphopantothenoyl-L-cysteine => Pantetheine 4'-phosphate. (R)-4'-Phosphopantothenoyl-L-cysteine <=> Pantetheine 4'-phosphate + CO2 (R03269, EC 4.1.1.36). Catalysed by phosphopantothenoylcysteine decarboxylase: coaBC (Ssal_00939).
Step 4: Pantetheine 4'-phosphate => Dephospho-CoA. ATP + Pantetheine 4'-phosphate <=> Diphosphate + Dephospho-CoA (R03035, EC 2.7.7.3). Catalysed by pantetheine-phosphate adenylyltransferase: coaD (Ssal_00388).
Step 5: Dephospho-CoA => CoA. ATP + Dephospho-CoA <=> ADP + CoA (R00130, EC 2.7.1.24). Catalysed by dephospho-CoA kinase: coaE (Ssal_01535).

Adenine ribonucleotide biosynthesis, IMP => ADP,ATP (module M00049, complete in this genome):
Step 1: IMP => N6-(1,2-Dicarboxyethyl)-AMP. GTP + IMP + L-Aspartate <=> GDP + Orthophosphate + N6-(1,2-Dicarboxyethyl)-AMP (R01135, EC 6.3.4.4). Catalysed by adenylosuccinate synthase: purA (Ssal_00077).
Step 2: N6-(1,2-Dicarboxyethyl)-AMP => AMP. N6-(1,2-Dicarboxyethyl)-AMP <=> Fumarate + AMP (R01083, EC 4.3.2.2). Catalysed by adenylosuccinate lyase: purB (Ssal_02128).
Step 3: AMP => ADP. ATP + AMP <=> 2 ADP (R00127, EC 2.7.4.3). Catalysed by adenylate kinase: adk (Ssal_00105).
Step 4: ADP => ATP. ATP + NDP <=> ADP + Nucleoside triphosphate (R00331, EC 2.7.4.6). Catalysed by nucleoside-diphosphate kinase: ndk.

C1-unit interconversion, prokaryotes (module M00140, complete in this genome):
Step 1: Tetrahydrofolate => 5,10-Methylenetetrahydrofolate. 5,10-Methylenetetrahydrofolate + Glycine + H2O <=> Tetrahydrofolate + L-Serine (R00945, EC 2.1.2.1). Catalysed by glycine hydroxymethyltransferase: glyA (Ssal_00920).
Step 2: 5,10-Methylenetetrahydrofolate <=> 5,10-Methenyltetrahydrofolate. 5,10-Methylenetetrahydrofolate + NADP+ <=> 5,10-Methenyltetrahydrofolate + NADPH (R01220, EC 1.5.1.5). Catalysed by methylenetetrahydrofolate dehydrogenase (NADP+) / methenyltetrahydrofolate cyclohydrolase: folD (Ssal_01546).
Step 3: 5,10-Methenyltetrahydrofolate <=> 10-Formyltetrahydrofolate. 5,10-Methenyltetrahydrofolate + H2O <=> 10-Formyltetrahydrofolate + H+ (R01655, EC 3.5.4.9). Catalysed by methylenetetrahydrofolate dehydrogenase (NADP+) / methenyltetrahydrofolate cyclohydrolase: folD.
Step 4: 10-Formyltetrahydrofolate => Tetrahydrofolate. Tetrahydrofolate + Formate + ATP <=> ADP + Orthophosphate + 10-Formyltetrahydrofolate (R00943, EC 6.3.4.3). Catalysed by formate--tetrahydrofolate ligase: fhs (Ssal_00941).

De novo pyrimidine biosynthesis, glutamine (+ PRPP) => UMP (module M00051, partly present):
Step 1: L-Glutamine => Carbamoyl phosphate. 2 ATP + L-Glutamine + HCO3- + H2O <=> 2 ADP + Orthophosphate + L-Glutamate + Carbamoyl phosphate (R00575, EC 6.3.5.5). Catalysed by carbamoyl-phosphate synthase large subunit: carB (Ssal_01639); carbamoyl-phosphate synthase small subunit: carA (Ssal_01640).
Step 2: Carbamoyl phosphate => N-Carbamoyl-L-aspartate. Carbamoyl phosphate + L-Aspartate <=> Orthophosphate + N-Carbamoyl-L-aspartate (R01397, EC 2.1.3.2). Catalysed by aspartate carbamoyltransferase catalytic subunit: pyrB (Ssal_01641).
Step 3: N-Carbamoyl-L-aspartate => (S)-Dihydroorotate. (S)-Dihydroorotate + H2O <=> N-Carbamoyl-L-aspartate (R01993, EC 3.5.2.3). Catalysed by dihydroorotase: pyrC (Ssal_01152).
Step 4: (S)-Dihydroorotate => Orotate. (S)-Dihydroorotate + Fumarate <=> Orotate + Succinate (R01867, EC 1.3.98.1). Catalysed by dihydroorotate dehydrogenase (fumarate): pyrD (Ssal_01281). Alternatively: (S)-Dihydroorotate + NAD+ <=> Orotate + H+ + NADH (R01869, EC 1.3.1.14). Catalysed by dihydroorotate dehydrogenase electron transfer subunit: pyrDII (Ssal_01078); dihydroorotate dehydrogenase (NAD+) catalytic subunit: pyrD (Ssal_01079).
Step 5: Orotate + 5-Phospho-alpha-D-ribose 1-diphosphate => Orotidine 5'-phosphate. Orotidine 5'-phosphate + Diphosphate <=> Orotate + 5-Phospho-alpha-D-ribose 1-diphosphate (R01870, EC 2.4.2.10). Catalysed by orotate phosphoribosyltransferase: pyrE (Ssal_01081).
Step 6: Orotidine 5'-phosphate => UMP. Orotidine 5'-phosphate <=> UMP + CO2 (R00965, EC 4.1.1.23). Catalysed by orotidine-5'-phosphate decarboxylase: pyrF (Ssal_01080).

Pimeloyl-ACP biosynthesis, BioC-BioH pathway, malonyl-ACP => pimeloyl-ACP (module M00572, partly present):
Step 1: Malonyl-[acyl-carrier protein] => Malonyl-[acp] methyl ester. Reaction R09543. No gene is listed for this step.
Step 2: Malonyl-[acp] methyl ester => 3-Ketoglutaryl-[acp] methyl ester. Malonyl-[acp] methyl ester + Malonyl-[acyl-carrier protein] <=> 3-Ketoglutaryl-[acp] methyl ester + CO2 + Acyl-carrier protein (R10115, EC 2.3.1.179). Catalysed by 3-oxoacyl-[acyl-carrier-protein] synthase II: fabF (Ssal_01802).
Step 3: 3-Ketoglutaryl-[acp] methyl ester => 3-Hydroxyglutaryl-[acp] methyl ester. 3-Ketoglutaryl-[acp] methyl ester + NADPH + H+ <=> 3-Hydroxyglutaryl-[acp] methyl ester + NADP+ (R10116, EC 1.1.1.100). Catalysed by 3-oxoacyl-[acyl-carrier protein] reductase: fabG (Ssal_01803).
Step 4: 3-Hydroxyglutaryl-[acp] methyl ester => Enoylglutaryl-[acp] methyl ester. 3-Hydroxyglutaryl-[acp] methyl ester <=> Enoylglutaryl-[acp] methyl ester + H2O (R10117, EC 4.2.1.59). Catalysed by 3-hydroxyacyl-[acyl-carrier-protein] dehydratase: fabZ (Ssal_01800).
Step 5: Enoylglutaryl-[acp] methyl ester => Glutaryl-[acp] methyl ester. Reaction R10118. No gene is listed for this step.
Step 6: Glutaryl-[acp] methyl ester => 3-Ketopimeloyl-[acp] methyl ester. Glutaryl-[acp] methyl ester + Malonyl-[acyl-carrier protein] <=> 3-Ketopimeloyl-[acp] methyl ester + CO2 + Acyl-carrier protein (R10119, EC 2.3.1.179). Catalysed by 3-oxoacyl-[acyl-carrier-protein] synthase II: fabF.
Step 7: 3-Ketopimeloyl-[acp] methyl ester => 3-Hydroxypimeloyl-[acp] methyl ester. 3-Ketopimeloyl-[acp] methyl ester + NADPH + H+ <=> 3-Hydroxypimeloyl-[acp] methyl ester + NADP+ (R10120, EC 1.1.1.100). Catalysed by 3-oxoacyl-[acyl-carrier protein] reductase: fabG.
Step 8: 3-Hydroxypimeloyl-[acp] methyl ester => Enoylpimeloyl-[acp] methyl ester. 3-Hydroxypimeloyl-[acp] methyl ester <=> Enoylpimeloyl-[acp] methyl ester + H2O (R10121, EC 4.2.1.59). Catalysed by 3-hydroxyacyl-[acyl-carrier-protein] dehydratase: fabZ.
Step 9: Enoylpimeloyl-[acp] methyl ester => Pimeloyl-[acyl-carrier protein] methyl ester. Reaction R10122. No gene is listed for this step.
Step 10: Pimeloyl-[acyl-carrier protein] methyl ester => Pimeloyl-[acyl-carrier protein]. Reaction R09725. No gene is listed for this step.

Further reactions:
L-Glutamate => L-Glutamyl-tRNA(Glu). tRNA(Glu) + L-Glutamate + ATP <=> L-Glutamyl-tRNA(Glu) + Diphosphate + AMP (R05578, EC 6.1.1.24). Catalysed by nondiscriminating glutamyl-tRNA synthetase: gltX1 (Ssal_00191).
Protoporphyrin => Heme. Protoporphyrin + Fe2+ <=> Heme + 2 H+ (R00310, EC 4.98.1.1). Catalysed by protoporphyrin/coproporphyrin ferrochelatase: hemH (Ssal_01054).
5-Amino-6-(5'-phospho-D-ribitylamino)uracil => 5-Amino-6-(1-D-ribitylamino)uracil. 5-Amino-6-(5'-phospho-D-ribitylamino)uracil + H2O <=> 5-Amino-6-(1-D-ribitylamino)uracil + Orthophosphate (R07280, EC 3.1.3.104). Catalysed by 5-amino-6-(5-phospho-D-ribitylamino)uracil phosphatase: Ssal_01859.
Riboflavin => FMN. ATP + Riboflavin <=> ADP + FMN (R00549, EC 2.7.1.26). Catalysed by riboflavin kinase / FMN adenylyltransferase: ribF (Ssal_01096).
FMN => FAD. ATP + FMN <=> Diphosphate + FAD (R00161, EC 2.7.7.2). Catalysed by riboflavin kinase / FMN adenylyltransferase: ribF.
Adenylyl-[sulfur-carrier protein] => Thiocarboxy-[sulfur-carrier protein]. [Enzyme]-S-sulfanylcysteine + Adenylyl-[sulfur-carrier protein] + Reduced acceptor <=> AMP + Thiocarboxy-[sulfur-carrier protein] + [Enzyme]-cysteine + Acceptor (R07461, EC 2.8.1.4). Catalysed by tRNA uracil 4-sulfurtransferase: thiI (Ssal_01784).
Coproporphyrin III => Fe-coproporphyrin III. Fe-coproporphyrin III + 2 H+ <=> Coproporphyrin III + Fe2+ (R11329, EC 4.99.1.9). Catalysed by protoporphyrin/coproporphyrin ferrochelatase: hemH.
Nicotinate D-ribonucleotide => Deamino-NAD+. ATP + Nicotinate D-ribonucleotide <=> Diphosphate + Deamino-NAD+ (R03005, EC 2.7.7.18). Catalysed by nicotinate-nucleotide adenylyltransferase: nadD (Ssal_00417).
Deamino-NAD+ => NAD+. ATP + Deamino-NAD+ + Ammonia <=> AMP + Diphosphate + NAD+ (R00189, EC 6.3.1.5). Catalysed by NAD+ synthase: nadE (Ssal_01948).
D-Fructose 6-phosphate => D-Mannose 6-phosphate. D-Mannose 6-phosphate <=> D-Fructose 6-phosphate (R00772, EC 5.3.1.8). Catalysed by mannose-6-phosphate isomerase: manA (Ssal_00290), manA (Ssal_00825).
7,8-Dihydroneopterin => 6-(Hydroxymethyl)-7,8-dihydropterin. 7,8-Dihydroneopterin <=> Glycolaldehyde + 6-(Hydroxymethyl)-7,8-dihydropterin (R03504, EC 4.1.2.25). Catalysed by 7,8-dihydroneopterin aldolase/epimerase/oxygenase: folB (Ssal_00524).
6-(Hydroxymethyl)-7,8-dihydropterin => Dihydropteroate. 6-(Hydroxymethyl)-7,8-dihydropterin + 4-Aminobenzoate <=> Dihydropteroate + H2O (R03066, EC 2.5.1.15). Catalysed by dihydropteroate synthase: folP (Ssal_00522).
6-Hydroxymethyl-7,8-dihydropterin diphosphate => Dihydropteroate. 6-Hydroxymethyl-7,8-dihydropterin diphosphate + 4-Aminobenzoate <=> Diphosphate + Dihydropteroate (R03067, EC 2.5.1.15). Catalysed by dihydropteroate synthase: folP.
Dihydropteroate => Dihydrofolate. ATP + Dihydropteroate + L-Glutamate <=> ADP + Orthophosphate + Dihydrofolate (R02237, EC 6.3.2.12, 6.3.2.17). Catalysed by dihydrofolate synthase / folylpolyglutamate synthase: folC (Ssal_00519), folC (Ssal_01788).
Dihydrofolate <=> Tetrahydrofolate. Tetrahydrofolate + NAD+ <=> Dihydrofolate + NADH + H+ (R00936, EC 1.5.1.3). Catalysed by dihydrofolate reductase: folA (Ssal_01581).
Dihydrofolate <=> Tetrahydrofolate. Tetrahydrofolate + NADP+ <=> Dihydrofolate + NADPH + H+ (R00939, EC 1.5.1.3). Catalysed by dihydrofolate reductase: folA.
D-Glucose 1-phosphate => UDP-glucose. UTP + D-Glucose 1-phosphate <=> Diphosphate + UDP-glucose (R00289, EC 2.7.7.9). Catalysed by UTP--glucose-1-phosphate uridylyltransferase: galU (Ssal_00175).
2-Oxo-3-hydroxy-4-phosphobutanoate <=> O-Phospho-4-hydroxy-L-threonine. O-Phospho-4-hydroxy-L-threonine + 2-Oxoglutarate <=> 2-Oxo-3-hydroxy-4-phosphobutanoate + L-Glutamate (R05085, EC 2.6.1.52). Catalysed by phosphoserine aminotransferase: serC (Ssal_00537).
Thiamine => Thiamin diphosphate. ATP + Thiamine <=> AMP + Thiamin diphosphate (R00619, EC 2.7.6.2). Catalysed by thiamine pyrophosphokinase: Ssal_00222.
L-Valine <=> 3-Methyl-2-oxobutanoic acid. L-Valine + 2-Oxoglutarate <=> 3-Methyl-2-oxobutanoic acid + L-Glutamate (R01214, EC 2.6.1.42). Catalysed by branched-chain amino acid aminotransferase: ilvE (Ssal_01567).
D-Ribose 5-phosphate + D-Glyceraldehyde 3-phosphate + L-Glutamine => Pyridoxal phosphate. D-Ribose 5-phosphate + D-Glyceraldehyde 3-phosphate + L-Glutamine <=> Pyridoxal phosphate + L-Glutamate + 3 H2O + Orthophosphate (R10089, EC 4.3.3.6). Catalysed by pyridoxal 5'-phosphate synthase pdxS subunit: pdxS (Ssal_00730); pyridoxal 5'-phosphate synthase pdxT subunit: pdxT (Ssal_00731).
Chorismate => 4-Amino-4-deoxychorismate. Chorismate + L-Glutamine <=> 4-Amino-4-deoxychorismate + L-Glutamate (R01716, EC 2.6.1.85). Catalysed by para-aminobenzoate synthetase / 4-amino-4-deoxychorismate lyase: pabBC (Ssal_00931).
4-Amino-4-deoxychorismate => 4-Aminobenzoate. 4-Amino-4-deoxychorismate <=> 4-Aminobenzoate + Pyruvate (R05553, EC 4.1.3.38). Catalysed by para-aminobenzoate synthetase / 4-amino-4-deoxychorismate lyase: pabBC.
Phylloquinone => Phylloquinol. Phylloquinone + NADH + H+ <=> Phylloquinol + NAD+ (R03816, EC 1.6.5.2). Catalysed by NAD(P)H dehydrogenase (quinone): Ssal_00204.
GTP => 7,8-Dihydroneopterin 3'-triphosphate. GTP + H2O <=> 7,8-Dihydroneopterin 3'-triphosphate + Formate (R00424, EC 3.5.4.16). Catalysed by GTP cyclohydrolase IA: folE (Ssal_00521).
7,8-Dihydroneopterin 3'-triphosphate => 6-Pyruvoyltetrahydropterin. 7,8-Dihydroneopterin 3'-triphosphate <=> 6-Pyruvoyltetrahydropterin + Triphosphate (R04286, EC 4.2.3.12). Catalysed by 6-pyruvoyltetrahydropterin/6-carboxytetrahydropterin synthase: ptpS (Ssal_00964).
Menaquinone => Menaquinol. Menaquinone + H+ + NADH <=> Menaquinol + NAD+ (R02964, EC 1.6.5.2). Catalysed by NAD(P)H dehydrogenase (quinone): Ssal_00204.
NAD+ => NADP+. ATP + NAD+ <=> ADP + NADP+ (R00104, EC 2.7.1.23). Catalysed by NAD+ kinase: Ssal_00619.
Dihydrofolate <=> Folate. Dihydrofolate + NAD+ <=> Folate + NADH + H+ (R02235, EC 1.5.1.3). Catalysed by dihydrofolate reductase: folA.
Folate => Tetrahydrofolate. Tetrahydrofolate + 2 NAD+ <=> Folate + 2 NADH + 2 H+ (R00937, EC 1.5.1.3). Catalysed by dihydrofolate reductase: folA.
Tetrahydrofolate <=> THF-L-glutamate. ATP + Tetrahydrofolate + L-Glutamate <=> ADP + Orthophosphate + THF-L-glutamate (R00942, EC 6.3.2.17). Catalysed by dihydrofolate synthase / folylpolyglutamate synthase: folC.
Folate => Tetrahydrofolate. Tetrahydrofolate + 2 NADP+ <=> Folate + 2 NADPH + 2 H+ (R00940, EC 1.5.1.3). Catalysed by dihydrofolate reductase: folA.
Dihydrofolate <=> Folate. Dihydrofolate + NADP+ <=> Folate + NADPH + H+ (R02236, EC 1.5.1.3). Catalysed by dihydrofolate reductase: folA.
Enzyme N6-(dihydrolipoyl)lysine <=> Enzyme N6-(lipoyl)lysine. Enzyme N6-(dihydrolipoyl)lysine + NAD+ <=> Enzyme N6-(lipoyl)lysine + NADH + H+ (R07618, EC 1.8.1.4). Catalysed by dihydrolipoyl dehydrogenase: lpd (Ssal_01135).
Pyridoxal <=> Pyridoxal phosphate. ATP + Pyridoxal <=> ADP + Pyridoxal phosphate (R00174, EC 2.7.1.35). Catalysed by pyridoxine kinase: pdxK (Ssal_00899), pdxK (Ssal_02050).
L-Methionine => S-Adenosyl-L-methionine. Orthophosphate + Diphosphate + S-Adenosyl-L-methionine <=> ATP + L-Methionine + H2O (R00177, EC 2.5.1.6). Catalysed by S-adenosylmethionine synthetase: metK (Ssal_01239).
Nicotinate => Nicotinate D-ribonucleotide. Nicotinate D-ribonucleotide + Diphosphate + ADP + Orthophosphate <=> Nicotinate + 5-Phospho-alpha-D-ribose 1-diphosphate + ATP + H2O + H+ (R01724, EC 6.3.4.21). Catalysed by nicotinate phosphoribosyltransferase: pncB (Ssal_01950).
Pyridoxine <=> Pyridoxine phosphate. ATP + Pyridoxine <=> ADP + Pyridoxine phosphate (R01909, EC 2.7.1.35). Catalysed by pyridoxine kinase: pdxK.
L-Cysteine => [Enzyme]-S-sulfanylcysteine. [Enzyme]-cysteine + L-Cysteine <=> [Enzyme]-S-sulfanylcysteine + L-Alanine (R07460, EC 2.8.1.7). Catalysed by cysteine desulfurase: iscS (Ssal_00615), iscS (Ssal_01786).
Octanoic acid => [Lipoyl-carrier protein E2]-N6-octanoyl-L-lysine. ATP + Octanoic acid + Lipoyl-carrier protein E2 <=> [Lipoyl-carrier protein E2]-N6-octanoyl-L-lysine + AMP + Diphosphate (R12429, EC 6.3.1.20). Catalysed by lipoate---protein ligase: lplA (Ssal_01112).
7,8-Dihydrobiopterin => Tetrahydrobiopterin. Tetrahydrobiopterin + NADP+ <=> 7,8-Dihydrobiopterin + NADPH + H+ (R11765, EC 1.5.1.3). Catalysed by dihydrofolate reductase: folA.
THF-polyglutamate <=> THF-polyglutamate. ATP + THF-polyglutamate(n) + L-Glutamate <=> ADP + Orthophosphate + THF-polyglutamate(n+1) (R04241, EC 6.3.2.17). Catalysed by dihydrofolate synthase / folylpolyglutamate synthase: folC.

Other genes on the map:
folK (Ssal_00525): 2-amino-4-hydroxy-6-hydroxymethyldihydropteridine pyrophosphokinase [K00950; EC 2.7.6.3]

Modules complete in this genome:
Adenine ribonucleotide biosynthesis, IMP => ADP,ATP (M00049)
Pyrimidine ribonucleotide biosynthesis, UMP => UDP/UTP,CDP/CTP (M00052)
C1-unit interconversion, prokaryotes (M00140)
Coenzyme A biosynthesis, pantothenate => CoA (M00120)
Pyridoxal phosphate biosynthesis, R5P + glyceraldehyde-3P + glutamine => pyridoxal-P (M00916)
